Reactions with no subsystem in an organism or community that the file does not name (part 1 of 3)
Subsystem of Model Exported from COBRA Toolbox (emilpaulitz/PCM), a genome-scale metabolic model of an organism or community that the file does not name. It holds 679 reactions and 528 genes.

1. usage_prot_A0A1I9LMN9
   prot_pool → prot_A0A1I9LMN9  (chloroplast)
   Genes: At3g55870

2. usage_prot_B5X4Z4
   prot_pool → prot_B5X4Z4  (chloroplast)
   Genes: At4g37670

3. usage_prot_B9DFU2
   prot_pool → prot_B9DFU2  (chloroplast)
   Genes: At2g26170

4. usage_prot_B9DHD3
   prot_pool → prot_B9DHD3  (chloroplast)
   Genes: At5g10330

5. usage_prot_F4I907
   prot_pool → prot_F4I907  (chloroplast)
   Genes: At1g17650

6. usage_prot_F4IPY2
   prot_pool → prot_F4IPY2  (chloroplast)
   Genes: At2g31170

7. usage_prot_F4JHA2
   prot_pool → prot_F4JHA2  (chloroplast)
   Genes: At4g02260

8. usage_prot_F4JJT9
   prot_pool → prot_F4JJT9  (chloroplast)
   Genes: At4g33760

9. usage_prot_F4KE63
   prot_pool → prot_F4KE63  (chloroplast)
   Genes: At5g16715

10. usage_prot_G00002
   prot_pool → prot_G00002  (chloroplast)
   Genes: ATJea_1G38420

11. usage_prot_G00003
   prot_pool → prot_G00003  (chloroplast)
   Genes: ATJea_1G24780

12. usage_prot_G00011
   prot_pool → prot_G00011  (chloroplast)
   Genes: ATJea_1G27170

13. usage_prot_G00024
   prot_pool → prot_G00024  (chloroplast)
   Genes: ATJea_1G62370

14. usage_prot_G00027
   prot_pool → prot_G00027  (chloroplast)
   Genes: ATJea_1G60260

15. usage_prot_G00030
   prot_pool → prot_G00030  (chloroplast)
   Genes: ATJea_1G66380

16. usage_prot_G00033
   prot_pool → prot_G00033  (chloroplast)
   Genes: ATJea_1G14490

17. usage_prot_G00035
   prot_pool → prot_G00035  (chloroplast)
   Genes: ATJea_1G50290

18. usage_prot_G00037
   prot_pool → prot_G00037  (chloroplast)
   Genes: ATJea_1G56920

19. usage_prot_G00048
   prot_pool → prot_G00048  (chloroplast)
   Genes: ATJea_1G18220

20. usage_prot_G00054
   prot_pool → prot_G00054  (chloroplast)
   Genes: ATJea_1G44780

21. usage_prot_G00063
   prot_pool → prot_G00063  (chloroplast)
   Genes: ATJea_1G55070

22. usage_prot_G00065
   prot_pool → prot_G00065  (chloroplast)
   Genes: ATJea_1G64350

23. usage_prot_G00067
   prot_pool → prot_G00067  (chloroplast)
   Genes: ATJea_1G25070

24. usage_prot_G00068
   prot_pool → prot_G00068  (chloroplast)
   Genes: ATJea_1G30800

25. usage_prot_G00072
   prot_pool → prot_G00072  (chloroplast)
   Genes: ATJea_1G52390

26. usage_prot_G00073
   prot_pool → prot_G00073  (chloroplast)
   Genes: ATJea_1G36190

27. usage_prot_G00075
   prot_pool → prot_G00075  (chloroplast)
   Genes: ATJea_1G42670

28. usage_prot_G00081
   prot_pool → prot_G00081  (chloroplast)
   Genes: ATJea_1G63330

29. usage_prot_G00090
   prot_pool → prot_G00090  (chloroplast)
   Genes: ATJea_1G71190

30. usage_prot_G00093
   prot_pool → prot_G00093  (chloroplast)
   Genes: ATJea_1G17350

31. usage_prot_G00096
   prot_pool → prot_G00096  (chloroplast)
   Genes: ATJea_1G33070

32. usage_prot_G00109
   prot_pool → prot_G00109  (chloroplast)
   Genes: ATJea_1G65200

33. usage_prot_G00114
   prot_pool → prot_G00114  (chloroplast)
   Genes: ATJea_1G37890

34. usage_prot_G00115
   prot_pool → prot_G00115  (chloroplast)
   Genes: ATJea_1G59840

35. usage_prot_G00119
   prot_pool → prot_G00119  (chloroplast)
   Genes: ATJea_1G17210

36. usage_prot_G00127
   prot_pool → prot_G00127  (chloroplast)
   Genes: ATJea_1G22950

37. usage_prot_G00132
   prot_pool → prot_G00132  (chloroplast)
   Genes: ATJea_1G24510

38. usage_prot_G00134
   prot_pool → prot_G00134  (chloroplast)
   Genes: ATJea_1G17360

39. usage_prot_G00135
   prot_pool → prot_G00135  (chloroplast)
   Genes: ATJea_1G37880

40. usage_prot_G00136
   prot_pool → prot_G00136  (chloroplast)
   Genes: ATJea_1G72680

41. usage_prot_G00143
   prot_pool → prot_G00143  (chloroplast)
   Genes: ATJea_1G72500

42. usage_prot_G00147
   prot_pool → prot_G00147  (chloroplast)
   Genes: ATJea_1G28350

43. usage_prot_G00151
   prot_pool → prot_G00151  (chloroplast)
   Genes: ATJea_1G15570

44. usage_prot_G00158
   prot_pool → prot_G00158  (chloroplast)
   Genes: ATJea_1G21800

45. usage_prot_G00159
   prot_pool → prot_G00159  (chloroplast)
   Genes: ATJea_1G42650

46. usage_prot_G00166
   prot_pool → prot_G00166  (chloroplast)
   Genes: ATJea_1G38690

47. usage_prot_G00167
   prot_pool → prot_G00167  (chloroplast)
   Genes: ATJea_1G50830

48. usage_prot_G00177
   prot_pool → prot_G00177  (chloroplast)
   Genes: ATJea_1G67210

49. usage_prot_G00188
   prot_pool → prot_G00188  (chloroplast)
   Genes: ATJea_1G67630

50. usage_prot_G00194
   prot_pool → prot_G00194  (chloroplast)
   Genes: ATJea_1G25900

51. usage_prot_G00199
   prot_pool → prot_G00199  (chloroplast)
   Genes: ATJea_1G71640

52. usage_prot_G00202
   prot_pool → prot_G00202  (chloroplast)
   Genes: ATJea_1G38890

53. usage_prot_G00205
   prot_pool → prot_G00205  (chloroplast)
   Genes: ATJea_1G62450

54. usage_prot_G00208
   prot_pool → prot_G00208  (chloroplast)
   Genes: ATJea_1G66370

55. usage_prot_G00212
   prot_pool → prot_G00212  (chloroplast)
   Genes: ATJea_1G38550

56. usage_prot_G00214
   prot_pool → prot_G00214  (chloroplast)
   Genes: ATJea_1G18680

57. usage_prot_G00216
   prot_pool → prot_G00216  (chloroplast)
   Genes: ATJea_1G40600

58. usage_prot_G00218
   prot_pool → prot_G00218  (chloroplast)
   Genes: ATJea_1G18620

59. usage_prot_G00223
   prot_pool → prot_G00223  (chloroplast)
   Genes: ATJea_1G30010

60. usage_prot_G00224
   prot_pool → prot_G00224  (chloroplast)
   Genes: ATJea_1G41980

61. usage_prot_G00227
   prot_pool → prot_G00227  (chloroplast)
   Genes: ATJea_1G58280

62. usage_prot_G00230
   prot_pool → prot_G00230  (chloroplast)
   Genes: ATJea_1G27400

63. usage_prot_G00241
   prot_pool → prot_G00241  (chloroplast)
   Genes: ATJea_1G36830

64. pyruvate:[dihydrolipoyllysine-residue acetyltransferase]-lipoyllysine 2-oxidoreductase (decarboxylating, acceptor-acetylating) (R01699_EXP_2), EC 1.2.4.1
   Pyruvate + H+, proton + (R)-N6-lipoyl-L-lysyl-[protein] + 0.0211077 prot_G00241 → (R)-N6-(S8-acetyldihydrolipoyl)-L-lysine residue + CO2, carbon dioxide  (chloroplast)
   Genes: ATJea_1G36830

65. formate:NADP+ oxidoreductase (reversible) (R00134_REV), EC 1.17.1.10
   Nicotinamide adenine dinucleotide phosphate - reduced + CO2, carbon dioxide + 0.448082 prot_standard → Nicotinamide adenine dinucleotide phosphate + Formate  (chloroplast)
   Note: Evidence and GPR from Uniprot or BRENDA

66. formate:NADP+ oxidoreductase (R00134), EC 1.17.1.10
   Nicotinamide adenine dinucleotide phosphate + Formate + 0.448082 prot_standard → Nicotinamide adenine dinucleotide phosphate - reduced + CO2, carbon dioxide  (chloroplast)
   Note: Evidence and GPR from Uniprot or BRENDA

67. usage_prot_G00249
   prot_pool → prot_G00249  (chloroplast)
   Genes: ATJea_1G37050

68. usage_prot_G00254
   prot_pool → prot_G00254  (chloroplast)
   Genes: ATJea_1G39300

69. usage_prot_G00255
   prot_pool → prot_G00255  (chloroplast)
   Genes: ATJea_1G60440

70. usage_prot_G00279
   prot_pool → prot_G00279  (chloroplast)
   Genes: ATJea_1G17090

71. usage_prot_G00284
   prot_pool → prot_G00284  (chloroplast)
   Genes: ATJea_1G37980

72. usage_prot_G00286
   prot_pool → prot_G00286  (chloroplast)
   Genes: ATJea_1G64940

73. usage_prot_G00289
   prot_pool → prot_G00289  (chloroplast)
   Genes: ATJea_1G72720

74. usage_prot_G00296
   prot_pool → prot_G00296  (chloroplast)
   Genes: ATJea_1G50900

75. usage_prot_G00298
   prot_pool → prot_G00298  (chloroplast)
   Genes: ATJea_1G55550

76. usage_prot_G00299
   prot_pool → prot_G00299  (chloroplast)
   Genes: ATJea_1G38950

77. GTP:pyruvate 2-O-phosphotransferase (R00430_EXP_1), EC 2.7.1.40
   Phosphoenolpyruvate + H+, proton + Guanosine diphosphate + 0.00453322 prot_G00299 + 0.00474052 prot_G00788 → Pyruvate + Guanosine triphosphate  (chloroplast)
   Genes: ATJea_1G38950 and ATJea_3G32150

78. D-alanine:2-oxoglutarate aminotransferase (reversible) (R01148_REV), EC 2.6.1.21
   Pyruvate + D-Glutamate + 0.0335498 prot_Q8L493 → alpha-Ketoglutarate, 2-Oxoglutarate + H+, proton + D-Alanine  (chloroplast)
   Genes: At5g57850
   Note: Imported from aragem model, gpr from Uniprot

79. D-alanine:2-oxoglutarate aminotransferase (R01148), EC 2.6.1.21
   alpha-Ketoglutarate, 2-Oxoglutarate + H+, proton + D-Alanine + 0.0335498 prot_Q8L493 → Pyruvate + D-Glutamate  (chloroplast)
   Genes: At5g57850
   Note: Imported from aragem model, gpr from Uniprot

80. pyruvate:[dihydrolipoyllysine-residue acetyltransferase]-lipoyllysine 2-oxidoreductase (decarboxylating, acceptor-acetylating) (R01699_EXP_1), EC 1.2.4.1
   Pyruvate + H+, proton + (R)-N6-lipoyl-L-lysyl-[protein] + 0.0225383 prot_G00413 → (R)-N6-(S8-acetyldihydrolipoyl)-L-lysine residue + CO2, carbon dioxide  (chloroplast)
   Genes: ATJea_1G10090

81. pyruvate:[dihydrolipoyllysine-residue acetyltransferase]-lipoyllysine 2-oxidoreductase (decarboxylating, acceptor-acetylating) (R01699_EXP_3), EC 1.2.4.1
   Pyruvate + H+, proton + (R)-N6-lipoyl-L-lysyl-[protein] + 0.0209608 prot_G00547 → (R)-N6-(S8-acetyldihydrolipoyl)-L-lysine residue + CO2, carbon dioxide  (chloroplast)
   Genes: ATJea_2G33660

82. 2-Acetolactate pyruvate-lyase (carboxylating) (reversible) (R03050_REV), EC 2.2.1.6
   Pyruvate + 2-(alpha-Hydroxyethyl)thiamine diphosphate + 1.04377 prot_G00663 → ThPP, Thiamine pyrophosphate + 2-Acetolactate  (chloroplast)
   Genes: ATJea_3G44230

83. 2-Acetolactate pyruvate-lyase (carboxylating) (R03050), EC 2.2.1.6
   ThPP, Thiamine pyrophosphate + 2-Acetolactate + 1.13234 prot_G00663 → Pyruvate + 2-(alpha-Hydroxyethyl)thiamine diphosphate  (chloroplast)
   Genes: ATJea_3G44230

84. (S)-2-Aceto-2-hydroxybutanoate pyruvate-lyase (carboxylating) (R04673), EC 2.2.1.6
   H+, proton + 2-Oxobutanoate + 2-(alpha-Hydroxyethyl)thiamine diphosphate + 5.09234 prot_G00663 → ThPP, Thiamine pyrophosphate + (S)-2-Aceto-2-hydroxybutanoate  (chloroplast)
   Genes: ATJea_3G44230

85. (S)-2-Aceto-2-hydroxybutanoate pyruvate-lyase (carboxylating) (reversible) (R04673_REV), EC 2.2.1.6
   ThPP, Thiamine pyrophosphate + (S)-2-Aceto-2-hydroxybutanoate + 1.13234 prot_G00663 → H+, proton + 2-Oxobutanoate + 2-(alpha-Hydroxyethyl)thiamine diphosphate  (chloroplast)
   Genes: ATJea_3G44230

86. spontaneous NADH damaging; MNXR117736 (NADH_dmg_h)
   H2O, water + Nicotinamide adenine dinucleotide - reduced + 2 H+, proton + 0.448082 prot_standard → (6S)-6beta-Hydroxy-1,4,5,6-tetrahydronicotinamide-adenine dinucleotide  (chloroplast)

87. glutathione:NAD+ oxidoreductase (reversible) (R00094_REV), EC 1.8.1.7
   Nicotinamide adenine dinucleotide - reduced + H+, proton + Glutathione disulfide + 0.28052 prot_G00778 → 2 Glutathione + Nicotinamide adenine dinucleotide  (chloroplast)
   Genes: ATJea_3G50090

88. glutathione:NAD+ oxidoreductase (R00094), EC 1.8.1.7
   2 Glutathione + Nicotinamide adenine dinucleotide + 0.261826 prot_G00778 → Nicotinamide adenine dinucleotide - reduced + H+, proton + Glutathione disulfide  (chloroplast)
   Genes: ATJea_3G50090

89. glutamate racemase (R00260), EC 5.1.1.3
   Glutamate + H+, proton + 0.448082 prot_standard → D-Glutamate  (chloroplast)
   Note: Evidence exists only for production of D-glutamate, so there must be some way to get rid of it

90. glutamate racemase (reversible) (R00260_REV), EC 5.1.1.3
   D-Glutamate + 0.448082 prot_standard → Glutamate + H+, proton  (chloroplast)
   Note: Evidence exists only for production of D-glutamate, so there must be some way to get rid of it

91. GTP:pyruvate 2-O-phosphotransferase (R00430_EXP_2), EC 2.7.1.40
   Phosphoenolpyruvate + H+, proton + Guanosine diphosphate + 0.00474052 prot_G00788 + 0.00459929 prot_G01337 → Pyruvate + Guanosine triphosphate  (chloroplast)
   Genes: ATJea_3G32150 and ATJea_5G51780

92. CTP:pyruvate 2-O-phosphotransferase (R00572_EXP_1), EC 2.7.1.40
   Phosphoenolpyruvate + H+, proton + CDP + 0.00453322 prot_G00299 + 0.00474052 prot_G00788 → Pyruvate + Cytidine triphosphate  (chloroplast)
   Genes: ATJea_1G38950 and ATJea_3G32150

93. CTP:D-fructose-6-phosphate 1-phosphotransferase (R00767_EXP_1), EC 2.7.1.11
   H+, proton + D-Fructose 6-phosphate + Cytidine triphosphate + 0.446301 prot_G00490 → CDP + Fructose 1,6-bisphosphate  (chloroplast)
   Genes: ATJea_2G22150

94. CTP:pyruvate 2-O-phosphotransferase (R00572_EXP_2), EC 2.7.1.40
   Phosphoenolpyruvate + H+, proton + CDP + 0.00474052 prot_G00788 + 0.00459929 prot_G01337 → Pyruvate + Cytidine triphosphate  (chloroplast)
   Genes: ATJea_3G32150 and ATJea_5G51780

95. CTP:D-fructose-6-phosphate 1-phosphotransferase (R00767_EXP_2), EC 2.7.1.11
   H+, proton + D-Fructose 6-phosphate + Cytidine triphosphate + 0.226435 prot_G01333 → CDP + Fructose 1,6-bisphosphate  (chloroplast)
   Genes: ATJea_5G60350

96. UTP:pyruvate 2-O-phosphotransferase (R00659_EXP_1), EC 2.7.1.40
   Uridine diphosphate + Phosphoenolpyruvate + H+, proton + 0.00453322 prot_G00299 + 0.00474052 prot_G00788 → Pyruvate + Uridine triphosphate  (chloroplast)
   Genes: ATJea_1G38950 and ATJea_3G32150

97. UTP:D-fructose-6-phosphate 1-phosphotransferase (R00769_EXP_1), EC 2.7.1.11
   Uridine triphosphate + H+, proton + D-Fructose 6-phosphate + 0.446301 prot_G00490 → Uridine diphosphate + Fructose 1,6-bisphosphate  (chloroplast)
   Genes: ATJea_2G22150

98. UTP:pyruvate 2-O-phosphotransferase (R00659_EXP_2), EC 2.7.1.40
   Uridine diphosphate + Phosphoenolpyruvate + H+, proton + 0.00474052 prot_G00788 + 0.00459929 prot_G01337 → Pyruvate + Uridine triphosphate  (chloroplast)
   Genes: ATJea_3G32150 and ATJea_5G51780

99. UTP:D-fructose-6-phosphate 1-phosphotransferase (R00769_EXP_2), EC 2.7.1.11
   Uridine triphosphate + H+, proton + D-Fructose 6-phosphate + 0.226435 prot_G01333 → Uridine diphosphate + Fructose 1,6-bisphosphate  (chloroplast)
   Genes: ATJea_5G60350

100. ITP:pyruvate 2-O-phosphotransferase (R00724_EXP_1), EC 2.7.1.40
   Phosphoenolpyruvate + 2 H+, proton + IDP + 0.00453322 prot_G00299 + 0.00474052 prot_G00788 → Pyruvate + ITP  (chloroplast)
   Genes: ATJea_1G38950 and ATJea_3G32150

101. ITP:D-fructose-6-phosphate 1-phosphotransferase (R00770_EXP_1), EC 2.7.1.11
   ITP + D-Fructose 6-phosphate + 0.446301 prot_G00490 → IDP + Fructose 1,6-bisphosphate  (chloroplast)
   Genes: ATJea_2G22150

102. ITP:pyruvate 2-O-phosphotransferase (R00724_EXP_2), EC 2.7.1.40
   Phosphoenolpyruvate + 2 H+, proton + IDP + 0.00474052 prot_G00788 + 0.00459929 prot_G01337 → Pyruvate + ITP  (chloroplast)
   Genes: ATJea_3G32150 and ATJea_5G51780

103. ITP:D-fructose-6-phosphate 1-phosphotransferase (R00770_EXP_2), EC 2.7.1.11
   ITP + D-Fructose 6-phosphate + 0.226435 prot_G01333 → IDP + Fructose 1,6-bisphosphate  (chloroplast)
   Genes: ATJea_5G60350

104. ADP:D-ribose-5-phosphate adenylyltransferase (R01052), EC 2.7.7.35
   Adenosine 5-diphosphate + 3 H+, proton + D-Ribose 5-phosphate + 0.448082 prot_standard → Orthophosphate + ADP-ribose  (chloroplast)
   Note: Evidence and GPR from Uniprot or BRENDA

105. dATP:pyruvate 2-O-phosphotransferase (R01138_EXP_1), EC 2.7.1.40
   Phosphoenolpyruvate + H+, proton + dADP + 0.00453322 prot_G00299 + 0.00474052 prot_G00788 → Pyruvate + dATP  (chloroplast)
   Genes: ATJea_1G38950 and ATJea_3G32150

106. dATP:pyruvate 2-O-phosphotransferase (R01138_EXP_2), EC 2.7.1.40
   Phosphoenolpyruvate + H+, proton + dADP + 0.00474052 prot_G00788 + 0.00459929 prot_G01337 → Pyruvate + dATP  (chloroplast)
   Genes: ATJea_3G32150 and ATJea_5G51780

107. L-glutamine:phenylpyruvate aminotransferase (R01375), EC 2.6.1.64
   Glutamine + H+, proton + Phenylpyruvate + 0.448082 prot_standard → 2-Oxoglutaramate + Phenylalanine  (chloroplast)
   Note: Evidence and GPR from Uniprot or BRENDA

108. L-glutamine:phenylpyruvate aminotransferase (reversible) (R01375_REV), EC 2.6.1.64
   2-Oxoglutaramate + Phenylalanine + 0.448082 prot_standard → Glutamine + H+, proton + Phenylpyruvate  (chloroplast)
   Note: Evidence and GPR from Uniprot or BRENDA

109. 5,10-Methenyltetrahydrofolate 5-hydrolase (decyclizing) (reversible) (R01655_REV), EC 3.5.4.9
   H+, proton + 10-Formyltetrahydrofolate + 0.0656737 prot_G01020 → H2O, water + 5,10-Methenyltetrahydrofolate  (chloroplast)
   Genes: ATJea_4G10690

110. spontaneous NADPH damaging; MNXR159750 (NADPH_dmg_h)
   H2O, water + Nicotinamide adenine dinucleotide phosphate - reduced + 0.448082 prot_standard → (6S)-6beta-Hydroxy-1,4,5,6-tetrahydronicotinamide-adenine dinucleotide phosphate  (chloroplast)

111. adenosine-3',5'-bisphosphate 3'-phosphohydrolase (R00188), EC 3.1.3.7, 3.1.3.97
   H2O, water + Adenosine 3',5'-bisphosphate + 0.448082 prot_standard → Adenosine 5-monophosphate + Orthophosphate  (chloroplast)
   Note: Imported from aragem model, gpr from Uniprot

112. AMP,sulfite:thioredoxin-disulfide oxidoreductase (adenosine-5'-phosphosulfate-forming) (R07176), EC 1.8.4.10
   Adenosine 5-monophosphate + 2 H+, proton + Sulfite + Thioredoxin disulfide + 0.448082 prot_standard → Adenosine 5-phosphosulfate + Thioredoxin  (chloroplast)
   Note: Evidence and GPR from Uniprot or BRENDA

113. O3-acetyl-L-serine:thiosulfate 2-amino-2-carboxyethyltransferase (reducing, L-cysteine-forming); (R04859), EC 2.5.1.47
   Thiosulfate + Thioredoxin + O-Acetyl-L-serine + 0.0498755 prot_P47999 → Acetate + 2 H+, proton + Sulfite + Cysteine + Thioredoxin disulfide  (chloroplast)
   Genes: At2g43750

114. O3-acetyl-L-serine:thiosulfate 2-amino-2-carboxyethyltransferase (reducing, L-cysteine-forming); (reversible) (R04859_REV), EC 2.5.1.47
   Acetate + 2 H+, proton + Sulfite + Cysteine + Thioredoxin disulfide + 0.00533231 prot_P47999 → Thiosulfate + Thioredoxin + O-Acetyl-L-serine  (chloroplast)
   Genes: At2g43750

115. R12690, EC 2.8.1.2
   Thioredoxin + [Protein]-S-sulfanyl-L-cysteine + 0.448082 prot_standard → H+, proton + Thioredoxin disulfide + [Protein]-L-cysteine + Hydrosulfide  (chloroplast)
   Note: Evidence and GPR from Uniprot or BRENDA

116. dimethylallyl-diphosphate:isopentenyl-diphosphate dimethylallylcistransferase (R01659), EC 2.5.1.142, 2.5.1.28, 2.5.1.92
   3 H+, proton + [PR0101] Isopentenyl_diphosphate + Dimethylallyl_diphosphate + 0.448082 prot_standard → Diphosphate, Pyrophosphate + Neryl diphosphate  (chloroplast)
   Note: Evidence and GPR from Uniprot or BRENDA

117. rxn12008 (R05611_EXP_1), EC 2.5.1.-
   Diphosphate, Pyrophosphate + all-trans-Octaprenyl diphosphate + 27.7594 prot_Q5M731 → [PR0101] Isopentenyl_diphosphate + all-trans-Heptaprenyl diphosphate  (chloroplast)
   Genes: At1g22940
   Note: Imported from aragem model, gpr from Uniprot

118. trans-hexaprenyltranstransferase (R05612_EXP_1), EC 2.5.1.-
   [PR0101] Isopentenyl_diphosphate + all-trans-Hexaprenyl diphosphate + 34.2924 prot_Q5M731 → Diphosphate, Pyrophosphate + all-trans-Heptaprenyl diphosphate  (chloroplast)
   Genes: At1g22940
   Note: Imported from aragem model, gpr from Uniprot

119. rxn12008 (R05611_EXP_2), EC 2.5.1.-
   Diphosphate, Pyrophosphate + all-trans-Octaprenyl diphosphate + 76.9609 prot_Q8S948 → [PR0101] Isopentenyl_diphosphate + all-trans-Heptaprenyl diphosphate  (chloroplast)
   Genes: At1g78510
   Note: Imported from aragem model, gpr from Uniprot

120. trans-hexaprenyltranstransferase (R05612_EXP_2), EC 2.5.1.-
   [PR0101] Isopentenyl_diphosphate + all-trans-Hexaprenyl diphosphate + 80.4705 prot_Q8S948 → Diphosphate, Pyrophosphate + all-trans-Heptaprenyl diphosphate  (chloroplast)
   Genes: At1g78510
   Note: Imported from aragem model, gpr from Uniprot

121. rxn12008 (R05611_EXP_3), EC 2.5.1.-
   Diphosphate, Pyrophosphate + all-trans-Octaprenyl diphosphate + 225.295 prot_Q9ZU77 → [PR0101] Isopentenyl_diphosphate + all-trans-Heptaprenyl diphosphate  (chloroplast)
   Genes: At2g18620
   Note: Imported from aragem model, gpr from Uniprot

122. trans-hexaprenyltranstransferase (R05612_EXP_3), EC 2.5.1.-
   [PR0101] Isopentenyl_diphosphate + all-trans-Hexaprenyl diphosphate + 236.586 prot_Q9ZU77 → Diphosphate, Pyrophosphate + all-trans-Heptaprenyl diphosphate  (chloroplast)
   Genes: At2g18620
   Note: Imported from aragem model, gpr from Uniprot

123. rxn12008 (R05611_EXP_4), EC 2.5.1.-
   Diphosphate, Pyrophosphate + all-trans-Octaprenyl diphosphate + 27.6895 prot_Q9LRR0 → [PR0101] Isopentenyl_diphosphate + all-trans-Heptaprenyl diphosphate  (chloroplast)
   Genes: At3g14510
   Note: Imported from aragem model, gpr from Uniprot

124. trans-hexaprenyltranstransferase (R05612_EXP_4), EC 2.5.1.-
   [PR0101] Isopentenyl_diphosphate + all-trans-Hexaprenyl diphosphate + 28.9043 prot_Q9LRR0 → Diphosphate, Pyrophosphate + all-trans-Heptaprenyl diphosphate  (chloroplast)
   Genes: At3g14510
   Note: Imported from aragem model, gpr from Uniprot

125. rxn12008 (R05611_EXP_5), EC 2.5.1.-
   Diphosphate, Pyrophosphate + all-trans-Octaprenyl diphosphate + 583.832 prot_Q9LUE1 → [PR0101] Isopentenyl_diphosphate + all-trans-Heptaprenyl diphosphate  (chloroplast)
   Genes: At3g14530
   Note: Imported from aragem model, gpr from Uniprot

126. trans-hexaprenyltranstransferase (R05612_EXP_5), EC 2.5.1.-
   [PR0101] Isopentenyl_diphosphate + all-trans-Hexaprenyl diphosphate + 603.511 prot_Q9LUE1 → Diphosphate, Pyrophosphate + all-trans-Heptaprenyl diphosphate  (chloroplast)
   Genes: At3g14530
   Note: Imported from aragem model, gpr from Uniprot

127. rxn12008 (R05611_EXP_6), EC 2.5.1.-
   Diphosphate, Pyrophosphate + all-trans-Octaprenyl diphosphate + 36.6633 prot_Q9LUD9 → [PR0101] Isopentenyl_diphosphate + all-trans-Heptaprenyl diphosphate  (chloroplast)
   Genes: At3g14550
   Note: Imported from aragem model, gpr from Uniprot

128. trans-hexaprenyltranstransferase (R05612_EXP_6), EC 2.5.1.-
   [PR0101] Isopentenyl_diphosphate + all-trans-Hexaprenyl diphosphate + 38.5495 prot_Q9LUD9 → Diphosphate, Pyrophosphate + all-trans-Heptaprenyl diphosphate  (chloroplast)
   Genes: At3g14550
   Note: Imported from aragem model, gpr from Uniprot

129. rxn12008 (R05611_EXP_7), EC 2.5.1.-
   Diphosphate, Pyrophosphate + all-trans-Octaprenyl diphosphate + 37.3429 prot_Q9LIA0 → [PR0101] Isopentenyl_diphosphate + all-trans-Heptaprenyl diphosphate  (chloroplast)
   Genes: At3g29430
   Note: Imported from aragem model, gpr from Uniprot

130. trans-hexaprenyltranstransferase (R05612_EXP_7), EC 2.5.1.-
   [PR0101] Isopentenyl_diphosphate + all-trans-Hexaprenyl diphosphate + 39.4941 prot_Q9LIA0 → Diphosphate, Pyrophosphate + all-trans-Heptaprenyl diphosphate  (chloroplast)
   Genes: At3g29430
   Note: Imported from aragem model, gpr from Uniprot

131. rxn12008 (R05611_EXP_8), EC 2.5.1.-
   Diphosphate, Pyrophosphate + all-trans-Octaprenyl diphosphate + 93.9666 prot_Q9LHR4 → [PR0101] Isopentenyl_diphosphate + all-trans-Heptaprenyl diphosphate  (chloroplast)
   Genes: At3g32040
   Note: Imported from aragem model, gpr from Uniprot

132. trans-hexaprenyltranstransferase (R05612_EXP_8), EC 2.5.1.-
   [PR0101] Isopentenyl_diphosphate + all-trans-Hexaprenyl diphosphate + 98.4127 prot_Q9LHR4 → Diphosphate, Pyrophosphate + all-trans-Heptaprenyl diphosphate  (chloroplast)
   Genes: At3g32040
   Note: Imported from aragem model, gpr from Uniprot

133. rxn12008 (R05611_EXP_9), EC 2.5.1.-
   Diphosphate, Pyrophosphate + all-trans-Octaprenyl diphosphate + 22.3278 prot_P34802 → [PR0101] Isopentenyl_diphosphate + all-trans-Heptaprenyl diphosphate  (chloroplast)
   Genes: At4g36810
   Note: Imported from aragem model, gpr from Uniprot

134. trans-hexaprenyltranstransferase (R05612_EXP_9), EC 2.5.1.-
   [PR0101] Isopentenyl_diphosphate + all-trans-Hexaprenyl diphosphate + 23.8807 prot_P34802 → Diphosphate, Pyrophosphate + all-trans-Heptaprenyl diphosphate  (chloroplast)
   Genes: At4g36810
   Note: Imported from aragem model, gpr from Uniprot

135. (reversible) (R12638_REV), EC 2.5.1.142, 2.5.1.92
   Diphosphate, Pyrophosphate + 2-cis,6-cis-Farnesyl diphosphate + 0.448082 prot_standard → [PR0101] Isopentenyl_diphosphate + Neryl diphosphate  (chloroplast)

136. PPTT (R05613_EXP_1), EC 2.5.1.-
   [PR0101] Isopentenyl_diphosphate + all-trans-Pentaprenyl diphosphate + 39.6107 prot_Q5M731 → Diphosphate, Pyrophosphate + all-trans-Hexaprenyl diphosphate  (chloroplast)
   Genes: At1g22940
   Note: Imported from aragem model, gpr from Uniprot

137. (reversible) (R12639_REV), EC 2.5.1.142
   Diphosphate, Pyrophosphate + Nerylneryl diphosphate + 0.448082 prot_standard → [PR0101] Isopentenyl_diphosphate + 2-cis,6-cis-Farnesyl diphosphate  (chloroplast)

138. PPTT (R05613_EXP_2), EC 2.5.1.-
   [PR0101] Isopentenyl_diphosphate + all-trans-Pentaprenyl diphosphate + 83.1799 prot_Q8S948 → Diphosphate, Pyrophosphate + all-trans-Hexaprenyl diphosphate  (chloroplast)
   Genes: At1g78510
   Note: Imported from aragem model, gpr from Uniprot

139. PPTT (R05613_EXP_3), EC 2.5.1.-
   [PR0101] Isopentenyl_diphosphate + all-trans-Pentaprenyl diphosphate + 244.955 prot_Q9ZU77 → Diphosphate, Pyrophosphate + all-trans-Hexaprenyl diphosphate  (chloroplast)
   Genes: At2g18620
   Note: Imported from aragem model, gpr from Uniprot

140. PPTT (R05613_EXP_4), EC 2.5.1.-
   [PR0101] Isopentenyl_diphosphate + all-trans-Pentaprenyl diphosphate + 29.8548 prot_Q9LRR0 → Diphosphate, Pyrophosphate + all-trans-Hexaprenyl diphosphate  (chloroplast)
   Genes: At3g14510
   Note: Imported from aragem model, gpr from Uniprot

141. PPTT (R05613_EXP_5), EC 2.5.1.-
   [PR0101] Isopentenyl_diphosphate + all-trans-Pentaprenyl diphosphate + 617.385 prot_Q9LUE1 → Diphosphate, Pyrophosphate + all-trans-Hexaprenyl diphosphate  (chloroplast)
   Genes: At3g14530
   Note: Imported from aragem model, gpr from Uniprot

142. PPTT (R05613_EXP_6), EC 2.5.1.-
   [PR0101] Isopentenyl_diphosphate + all-trans-Pentaprenyl diphosphate + 40.0223 prot_Q9LUD9 → Diphosphate, Pyrophosphate + all-trans-Hexaprenyl diphosphate  (chloroplast)
   Genes: At3g14550
   Note: Imported from aragem model, gpr from Uniprot

143. PPTT (R05613_EXP_7), EC 2.5.1.-
   [PR0101] Isopentenyl_diphosphate + all-trans-Pentaprenyl diphosphate + 41.1821 prot_Q9LIA0 → Diphosphate, Pyrophosphate + all-trans-Hexaprenyl diphosphate  (chloroplast)
   Genes: At3g29430
   Note: Imported from aragem model, gpr from Uniprot

144. PPTT (R05613_EXP_8), EC 2.5.1.-
   [PR0101] Isopentenyl_diphosphate + all-trans-Pentaprenyl diphosphate + 101.841 prot_Q9LHR4 → Diphosphate, Pyrophosphate + all-trans-Hexaprenyl diphosphate  (chloroplast)
   Genes: At3g32040
   Note: Imported from aragem model, gpr from Uniprot

145. PPTT (R05613_EXP_9), EC 2.5.1.-
   [PR0101] Isopentenyl_diphosphate + all-trans-Pentaprenyl diphosphate + 24.8043 prot_P34802 → Diphosphate, Pyrophosphate + all-trans-Hexaprenyl diphosphate  (chloroplast)
   Genes: At4g36810
   Note: Imported from aragem model, gpr from Uniprot

146. (E)-octaprenyl-diphosphate:isopentenyl-diphosphate octaprenyltranstransferase (R07267_EXP_1), EC 2.5.1.-
   [PR0101] Isopentenyl_diphosphate + all-trans-Octaprenyl diphosphate + 27.7594 prot_Q5M731 → Diphosphate, Pyrophosphate + all-trans-Nonaprenyl diphosphate  (chloroplast)
   Genes: At1g22940
   Note: Imported from aragem model, gpr from Uniprot

147. (E)-octaprenyl-diphosphate:isopentenyl-diphosphate octaprenyltranstransferase (R07267_EXP_2), EC 2.5.1.-
   [PR0101] Isopentenyl_diphosphate + all-trans-Octaprenyl diphosphate + 76.9609 prot_Q8S948 → Diphosphate, Pyrophosphate + all-trans-Nonaprenyl diphosphate  (chloroplast)
   Genes: At1g78510
   Note: Imported from aragem model, gpr from Uniprot

148. (E)-octaprenyl-diphosphate:isopentenyl-diphosphate octaprenyltranstransferase (R07267_EXP_3), EC 2.5.1.-
   [PR0101] Isopentenyl_diphosphate + all-trans-Octaprenyl diphosphate + 225.295 prot_Q9ZU77 → Diphosphate, Pyrophosphate + all-trans-Nonaprenyl diphosphate  (chloroplast)
   Genes: At2g18620
   Note: Imported from aragem model, gpr from Uniprot

149. (E)-octaprenyl-diphosphate:isopentenyl-diphosphate octaprenyltranstransferase (R07267_EXP_4), EC 2.5.1.-
   [PR0101] Isopentenyl_diphosphate + all-trans-Octaprenyl diphosphate + 27.6895 prot_Q9LRR0 → Diphosphate, Pyrophosphate + all-trans-Nonaprenyl diphosphate  (chloroplast)
   Genes: At3g14510
   Note: Imported from aragem model, gpr from Uniprot

150. (E)-octaprenyl-diphosphate:isopentenyl-diphosphate octaprenyltranstransferase (R07267_EXP_5), EC 2.5.1.-
   [PR0101] Isopentenyl_diphosphate + all-trans-Octaprenyl diphosphate + 583.832 prot_Q9LUE1 → Diphosphate, Pyrophosphate + all-trans-Nonaprenyl diphosphate  (chloroplast)
   Genes: At3g14530
   Note: Imported from aragem model, gpr from Uniprot

151. (E)-octaprenyl-diphosphate:isopentenyl-diphosphate octaprenyltranstransferase (R07267_EXP_6), EC 2.5.1.-
   [PR0101] Isopentenyl_diphosphate + all-trans-Octaprenyl diphosphate + 36.6633 prot_Q9LUD9 → Diphosphate, Pyrophosphate + all-trans-Nonaprenyl diphosphate  (chloroplast)
   Genes: At3g14550
   Note: Imported from aragem model, gpr from Uniprot

152. (E)-octaprenyl-diphosphate:isopentenyl-diphosphate octaprenyltranstransferase (R07267_EXP_7), EC 2.5.1.-
   [PR0101] Isopentenyl_diphosphate + all-trans-Octaprenyl diphosphate + 37.3429 prot_Q9LIA0 → Diphosphate, Pyrophosphate + all-trans-Nonaprenyl diphosphate  (chloroplast)
   Genes: At3g29430
   Note: Imported from aragem model, gpr from Uniprot

153. (E)-octaprenyl-diphosphate:isopentenyl-diphosphate octaprenyltranstransferase (R07267_EXP_8), EC 2.5.1.-
   [PR0101] Isopentenyl_diphosphate + all-trans-Octaprenyl diphosphate + 93.9666 prot_Q9LHR4 → Diphosphate, Pyrophosphate + all-trans-Nonaprenyl diphosphate  (chloroplast)
   Genes: At3g32040
   Note: Imported from aragem model, gpr from Uniprot

154. (E)-octaprenyl-diphosphate:isopentenyl-diphosphate octaprenyltranstransferase (R07267_EXP_9), EC 2.5.1.-
   [PR0101] Isopentenyl_diphosphate + all-trans-Octaprenyl diphosphate + 22.3278 prot_P34802 → Diphosphate, Pyrophosphate + all-trans-Nonaprenyl diphosphate  (chloroplast)
   Genes: At4g36810
   Note: Imported from aragem model, gpr from Uniprot

155. R12638, EC 2.5.1.142, 2.5.1.92
   [PR0101] Isopentenyl_diphosphate + Neryl diphosphate + 0.448082 prot_standard → Diphosphate, Pyrophosphate + 2-cis,6-cis-Farnesyl diphosphate  (chloroplast)